One subsystem of AGORA2 Erysipelotrichaceae nov ERR1022369, a genome-scale metabolic model of Erysipelotrichaceae nov ERR1022369, version 2.01: 4 reactions and 8 genes.

1. (5-Glutamyl)-peptide:amino-acid 5-glutamyltransferase, EC 2.3.2.2
   L-3-Cyanoalanine + L-glutamate + proton <-> gamma-Glutamyl-beta-cyanoalanine + Water  (cytosol)
   Genes: ERR1022369.contigs.RAST.CDS.2727
   MetaNetX MNXR74185

2. (5-Glutamyl)-peptide:amino-acid 5-glutamyltransferase, EC 2.3.2.2
   L-3-Cyanoalanine + L-glutamate + 2 proton -> gamma-Glutamyl-3-aminopropiononitrile + Carbon dioxide + Water  (cytosol)
   Genes: ERR1022369.contigs.RAST.CDS.2727
   MetaNetX MNXR79647

3. Alanyl Aminopeptidase (Cys-Gly), EC 3.4.11.1, 3.4.11.2, 3.4.11.23, 3.4.13.-, 3.4.13.18
   L-cysteinylglycine + Water -> L-cysteine + Glycine  (cytosol)
   Genes: (ERR1022369.contigs.RAST.CDS.2776 or ERR1022369.contigs.RAST.CDS.4628) or (ERR1022369.contigs.RAST.CDS.1283 or ERR1022369.contigs.RAST.CDS.2910) or ERR1022369.contigs.RAST.CDS.2878 or ERR1022369.contigs.RAST.CDS.1709 or (ERR1022369.contigs.RAST.CDS.52 or ERR1022369.contigs.RAST.CDS.1709)
   Rhea 28786; KEGG R00899; MetaNetX MNXR95828

4. Gamma-glutamyltransferase, EC 2.3.2.2
   L-cysteinylglycine + L-glutamate -> Reduced glutathione + Water  (cytosol)
   Genes: ERR1022369.contigs.RAST.CDS.2727
   MetaNetX MNXR31648

Genes: ERR1022369.contigs.RAST.CDS.2727, ERR1022369.contigs.RAST.CDS.2776, ERR1022369.contigs.RAST.CDS.4628, ERR1022369.contigs.RAST.CDS.1283, ERR1022369.contigs.RAST.CDS.2910, ERR1022369.contigs.RAST.CDS.2878, ERR1022369.contigs.RAST.CDS.1709, ERR1022369.contigs.RAST.CDS.52

Subsystem: Glutathione metabolism